Lipoprotein lipase (gene LPL, UniProt P06858, HMDBP00310, locus 8p22); also called LPL (part 15 of 29)

Organism: Homo sapiens

Associated metabolites
TG(18:1(11Z)/22:4(7Z,10Z,13Z,16Z)/22:6(4Z,7Z,10Z,13Z,16Z,19Z)); TG(18:1(11Z)/22:4(7Z,10Z,13Z,16Z)/O-18:0); TG(18:1(11Z)/22:5(4Z,7Z,10Z,13Z,16Z)/18:1(11Z)); TG(18:1(11Z)/22:5(4Z,7Z,10Z,13Z,16Z)/18:1(9Z)); TG(18:1(11Z)/22:5(4Z,7Z,10Z,13Z,16Z)/20:1(11Z)); TG(18:1(11Z)/22:5(4Z,7Z,10Z,13Z,16Z)/20:3(5Z,8Z,11Z)); TG(18:1(11Z)/22:5(4Z,7Z,10Z,13Z,16Z)/22:1(13Z)); TG(18:1(11Z)/22:5(4Z,7Z,10Z,13Z,16Z)/24:1(15Z)); TG(18:1(11Z)/22:5(4Z,7Z,10Z,13Z,16Z)/18:2(9Z,12Z)); TG(18:1(11Z)/22:5(4Z,7Z,10Z,13Z,16Z)/18:3(6Z,9Z,12Z)); TG(18:1(11Z)/22:5(4Z,7Z,10Z,13Z,16Z)/20:2n6); TG(18:1(11Z)/22:5(4Z,7Z,10Z,13Z,16Z)/20:3n6); TG(18:1(11Z)/22:5(4Z,7Z,10Z,13Z,16Z)/20:4(5Z,8Z,11Z,14Z)); TG(18:1(11Z)/22:5(4Z,7Z,10Z,13Z,16Z)/22:2(13Z,16Z)); TG(18:1(11Z)/22:5(4Z,7Z,10Z,13Z,16Z)/22:4(7Z,10Z,13Z,16Z)); TG(18:1(11Z)/22:5(4Z,7Z,10Z,13Z,16Z)/22:5(4Z,7Z,10Z,13Z,16Z)); TG(18:1(11Z)/22:5(4Z,7Z,10Z,13Z,16Z)/18:3(9Z,12Z,15Z)); TG(18:1(11Z)/22:5(4Z,7Z,10Z,13Z,16Z)/18:4(6Z,9Z,12Z,15Z)); TG(18:1(11Z)/22:5(4Z,7Z,10Z,13Z,16Z)/20:4(8Z,11Z,14Z,17Z)); TG(18:1(11Z)/22:5(4Z,7Z,10Z,13Z,16Z)/20:5(5Z,8Z,11Z,14Z,17Z)); TG(18:1(11Z)/22:5(4Z,7Z,10Z,13Z,16Z)/22:5(7Z,10Z,13Z,16Z,19Z)); TG(18:1(11Z)/22:5(4Z,7Z,10Z,13Z,16Z)/22:6(4Z,7Z,10Z,13Z,16Z,19Z)); TG(18:1(11Z)/22:5(4Z,7Z,10Z,13Z,16Z)/O-18:0); TG(18:1(11Z)/18:3(9Z,12Z,15Z)/18:1(11Z)); TG(18:1(11Z)/18:3(9Z,12Z,15Z)/18:1(9Z)); TG(18:1(11Z)/18:3(9Z,12Z,15Z)/20:1(11Z)); TG(18:1(11Z)/18:3(9Z,12Z,15Z)/20:3(5Z,8Z,11Z)); TG(18:1(11Z)/18:3(9Z,12Z,15Z)/22:1(13Z)); TG(18:1(11Z)/18:3(9Z,12Z,15Z)/24:1(15Z)); TG(18:1(11Z)/18:3(9Z,12Z,15Z)/18:2(9Z,12Z)); TG(18:1(11Z)/18:3(9Z,12Z,15Z)/18:3(6Z,9Z,12Z)); TG(18:1(11Z)/18:3(9Z,12Z,15Z)/20:2n6); TG(18:1(11Z)/18:3(9Z,12Z,15Z)/20:3n6); TG(18:1(11Z)/18:3(9Z,12Z,15Z)/20:4(5Z,8Z,11Z,14Z)); TG(18:1(11Z)/18:3(9Z,12Z,15Z)/22:2(13Z,16Z)); TG(18:1(11Z)/18:3(9Z,12Z,15Z)/22:4(7Z,10Z,13Z,16Z)); TG(18:1(11Z)/18:3(9Z,12Z,15Z)/22:5(4Z,7Z,10Z,13Z,16Z)); TG(18:1(11Z)/18:3(9Z,12Z,15Z)/18:3(9Z,12Z,15Z)); TG(18:1(11Z)/18:3(9Z,12Z,15Z)/18:4(6Z,9Z,12Z,15Z)); TG(18:1(11Z)/18:3(9Z,12Z,15Z)/20:4(8Z,11Z,14Z,17Z)); TG(18:1(11Z)/18:3(9Z,12Z,15Z)/20:5(5Z,8Z,11Z,14Z,17Z)); TG(18:1(11Z)/18:3(9Z,12Z,15Z)/22:5(7Z,10Z,13Z,16Z,19Z)); TG(18:1(11Z)/18:3(9Z,12Z,15Z)/22:6(4Z,7Z,10Z,13Z,16Z,19Z)); TG(18:1(11Z)/18:3(9Z,12Z,15Z)/O-18:0); TG(18:1(11Z)/18:4(6Z,9Z,12Z,15Z)/18:1(11Z)); TG(18:1(11Z)/18:4(6Z,9Z,12Z,15Z)/18:1(9Z)); TG(18:1(11Z)/18:4(6Z,9Z,12Z,15Z)/20:1(11Z)); TG(18:1(11Z)/18:4(6Z,9Z,12Z,15Z)/20:3(5Z,8Z,11Z)); TG(18:1(11Z)/18:4(6Z,9Z,12Z,15Z)/22:1(13Z)); TG(18:1(11Z)/18:4(6Z,9Z,12Z,15Z)/24:1(15Z)); TG(18:1(11Z)/18:4(6Z,9Z,12Z,15Z)/18:2(9Z,12Z)); TG(18:1(11Z)/18:4(6Z,9Z,12Z,15Z)/18:3(6Z,9Z,12Z)); TG(18:1(11Z)/18:4(6Z,9Z,12Z,15Z)/20:2n6); TG(18:1(11Z)/18:4(6Z,9Z,12Z,15Z)/20:3n6); TG(18:1(11Z)/18:4(6Z,9Z,12Z,15Z)/20:4(5Z,8Z,11Z,14Z)); TG(18:1(11Z)/18:4(6Z,9Z,12Z,15Z)/22:2(13Z,16Z)); TG(18:1(11Z)/18:4(6Z,9Z,12Z,15Z)/22:4(7Z,10Z,13Z,16Z)); TG(18:1(11Z)/18:4(6Z,9Z,12Z,15Z)/22:5(4Z,7Z,10Z,13Z,16Z)); TG(18:1(11Z)/18:4(6Z,9Z,12Z,15Z)/18:3(9Z,12Z,15Z)); TG(18:1(11Z)/18:4(6Z,9Z,12Z,15Z)/18:4(6Z,9Z,12Z,15Z)); TG(18:1(11Z)/18:4(6Z,9Z,12Z,15Z)/20:4(8Z,11Z,14Z,17Z)); TG(18:1(11Z)/18:4(6Z,9Z,12Z,15Z)/20:5(5Z,8Z,11Z,14Z,17Z)); TG(18:1(11Z)/18:4(6Z,9Z,12Z,15Z)/22:5(7Z,10Z,13Z,16Z,19Z)); TG(18:1(11Z)/18:4(6Z,9Z,12Z,15Z)/22:6(4Z,7Z,10Z,13Z,16Z,19Z)); TG(18:1(11Z)/18:4(6Z,9Z,12Z,15Z)/O-18:0); TG(18:1(11Z)/20:4(8Z,11Z,14Z,17Z)/18:1(11Z)); TG(18:1(11Z)/20:4(8Z,11Z,14Z,17Z)/18:1(9Z)); TG(18:1(11Z)/20:4(8Z,11Z,14Z,17Z)/20:1(11Z)); TG(18:1(11Z)/20:4(8Z,11Z,14Z,17Z)/20:3(5Z,8Z,11Z)); TG(18:1(11Z)/20:4(8Z,11Z,14Z,17Z)/22:1(13Z)); TG(18:1(11Z)/20:4(8Z,11Z,14Z,17Z)/24:1(15Z)); TG(18:1(11Z)/20:4(8Z,11Z,14Z,17Z)/18:2(9Z,12Z)); TG(18:1(11Z)/20:4(8Z,11Z,14Z,17Z)/18:3(6Z,9Z,12Z)); TG(18:1(11Z)/20:4(8Z,11Z,14Z,17Z)/20:2n6); TG(18:1(11Z)/20:4(8Z,11Z,14Z,17Z)/20:3n6); TG(18:1(11Z)/20:4(8Z,11Z,14Z,17Z)/20:4(5Z,8Z,11Z,14Z)); TG(18:1(11Z)/20:4(8Z,11Z,14Z,17Z)/22:2(13Z,16Z)); TG(18:1(11Z)/20:4(8Z,11Z,14Z,17Z)/22:4(7Z,10Z,13Z,16Z)); TG(18:1(11Z)/20:4(8Z,11Z,14Z,17Z)/22:5(4Z,7Z,10Z,13Z,16Z)); TG(18:1(11Z)/20:4(8Z,11Z,14Z,17Z)/18:3(9Z,12Z,15Z)); TG(18:1(11Z)/20:4(8Z,11Z,14Z,17Z)/18:4(6Z,9Z,12Z,15Z)); TG(18:1(11Z)/20:4(8Z,11Z,14Z,17Z)/20:4(8Z,11Z,14Z,17Z)); TG(18:1(11Z)/20:4(8Z,11Z,14Z,17Z)/20:5(5Z,8Z,11Z,14Z,17Z)); TG(18:1(11Z)/20:4(8Z,11Z,14Z,17Z)/22:5(7Z,10Z,13Z,16Z,19Z)); TG(18:1(11Z)/20:4(8Z,11Z,14Z,17Z)/22:6(4Z,7Z,10Z,13Z,16Z,19Z)); TG(18:1(11Z)/20:4(8Z,11Z,14Z,17Z)/O-18:0); TG(18:1(11Z)/20:5(5Z,8Z,11Z,14Z,17Z)/18:1(11Z)); TG(18:1(11Z)/20:5(5Z,8Z,11Z,14Z,17Z)/18:1(9Z)); TG(18:1(11Z)/20:5(5Z,8Z,11Z,14Z,17Z)/20:1(11Z)); TG(18:1(11Z)/20:5(5Z,8Z,11Z,14Z,17Z)/20:3(5Z,8Z,11Z)); TG(18:1(11Z)/20:5(5Z,8Z,11Z,14Z,17Z)/22:1(13Z)); TG(18:1(11Z)/20:5(5Z,8Z,11Z,14Z,17Z)/24:1(15Z)); TG(18:1(11Z)/20:5(5Z,8Z,11Z,14Z,17Z)/18:2(9Z,12Z)); TG(18:1(11Z)/20:5(5Z,8Z,11Z,14Z,17Z)/18:3(6Z,9Z,12Z)); TG(18:1(11Z)/20:5(5Z,8Z,11Z,14Z,17Z)/20:2n6); TG(18:1(11Z)/20:5(5Z,8Z,11Z,14Z,17Z)/20:3n6); TG(18:1(11Z)/20:5(5Z,8Z,11Z,14Z,17Z)/20:4(5Z,8Z,11Z,14Z)); TG(18:1(11Z)/20:5(5Z,8Z,11Z,14Z,17Z)/22:2(13Z,16Z)); TG(18:1(11Z)/20:5(5Z,8Z,11Z,14Z,17Z)/22:4(7Z,10Z,13Z,16Z)); TG(18:1(11Z)/20:5(5Z,8Z,11Z,14Z,17Z)/22:5(4Z,7Z,10Z,13Z,16Z)); TG(18:1(11Z)/20:5(5Z,8Z,11Z,14Z,17Z)/18:3(9Z,12Z,15Z)); TG(18:1(11Z)/20:5(5Z,8Z,11Z,14Z,17Z)/18:4(6Z,9Z,12Z,15Z)); TG(18:1(11Z)/20:5(5Z,8Z,11Z,14Z,17Z)/20:4(8Z,11Z,14Z,17Z)); TG(18:1(11Z)/20:5(5Z,8Z,11Z,14Z,17Z)/20:5(5Z,8Z,11Z,14Z,17Z)); TG(18:1(11Z)/20:5(5Z,8Z,11Z,14Z,17Z)/22:5(7Z,10Z,13Z,16Z,19Z)); TG(18:1(11Z)/20:5(5Z,8Z,11Z,14Z,17Z)/22:6(4Z,7Z,10Z,13Z,16Z,19Z)); TG(18:1(11Z)/20:5(5Z,8Z,11Z,14Z,17Z)/O-18:0); TG(18:1(11Z)/22:5(7Z,10Z,13Z,16Z,19Z)/18:1(11Z)); TG(18:1(11Z)/22:5(7Z,10Z,13Z,16Z,19Z)/18:1(9Z)); TG(18:1(11Z)/22:5(7Z,10Z,13Z,16Z,19Z)/20:1(11Z)); TG(18:1(11Z)/22:5(7Z,10Z,13Z,16Z,19Z)/20:3(5Z,8Z,11Z)); TG(18:1(11Z)/22:5(7Z,10Z,13Z,16Z,19Z)/22:1(13Z)); TG(18:1(11Z)/22:5(7Z,10Z,13Z,16Z,19Z)/24:1(15Z)); TG(18:1(11Z)/22:5(7Z,10Z,13Z,16Z,19Z)/18:2(9Z,12Z)); TG(18:1(11Z)/22:5(7Z,10Z,13Z,16Z,19Z)/18:3(6Z,9Z,12Z)); TG(18:1(11Z)/22:5(7Z,10Z,13Z,16Z,19Z)/20:2n6); TG(18:1(11Z)/22:5(7Z,10Z,13Z,16Z,19Z)/20:3n6); TG(18:1(11Z)/22:5(7Z,10Z,13Z,16Z,19Z)/20:4(5Z,8Z,11Z,14Z)); TG(18:1(11Z)/22:5(7Z,10Z,13Z,16Z,19Z)/22:2(13Z,16Z)); TG(18:1(11Z)/22:5(7Z,10Z,13Z,16Z,19Z)/22:4(7Z,10Z,13Z,16Z)); TG(18:1(11Z)/22:5(7Z,10Z,13Z,16Z,19Z)/22:5(4Z,7Z,10Z,13Z,16Z)); TG(18:1(11Z)/22:5(7Z,10Z,13Z,16Z,19Z)/18:3(9Z,12Z,15Z)); TG(18:1(11Z)/22:5(7Z,10Z,13Z,16Z,19Z)/18:4(6Z,9Z,12Z,15Z)); TG(18:1(11Z)/22:5(7Z,10Z,13Z,16Z,19Z)/20:4(8Z,11Z,14Z,17Z)); TG(18:1(11Z)/22:5(7Z,10Z,13Z,16Z,19Z)/20:5(5Z,8Z,11Z,14Z,17Z)); TG(18:1(11Z)/22:5(7Z,10Z,13Z,16Z,19Z)/22:5(7Z,10Z,13Z,16Z,19Z)); TG(18:1(11Z)/22:5(7Z,10Z,13Z,16Z,19Z)/22:6(4Z,7Z,10Z,13Z,16Z,19Z)); TG(18:1(11Z)/22:5(7Z,10Z,13Z,16Z,19Z)/O-18:0); TG(18:1(11Z)/22:6(4Z,7Z,10Z,13Z,16Z,19Z)/18:1(11Z)); TG(18:1(11Z)/22:6(4Z,7Z,10Z,13Z,16Z,19Z)/18:1(9Z)); TG(18:1(11Z)/22:6(4Z,7Z,10Z,13Z,16Z,19Z)/20:1(11Z)); TG(18:1(11Z)/22:6(4Z,7Z,10Z,13Z,16Z,19Z)/20:3(5Z,8Z,11Z)); TG(18:1(11Z)/22:6(4Z,7Z,10Z,13Z,16Z,19Z)/22:1(13Z)); TG(18:1(11Z)/22:6(4Z,7Z,10Z,13Z,16Z,19Z)/24:1(15Z)); TG(18:1(11Z)/22:6(4Z,7Z,10Z,13Z,16Z,19Z)/18:2(9Z,12Z)); TG(18:1(11Z)/22:6(4Z,7Z,10Z,13Z,16Z,19Z)/18:3(6Z,9Z,12Z)); TG(18:1(11Z)/22:6(4Z,7Z,10Z,13Z,16Z,19Z)/20:2n6); TG(18:1(11Z)/22:6(4Z,7Z,10Z,13Z,16Z,19Z)/20:3n6); TG(18:1(11Z)/22:6(4Z,7Z,10Z,13Z,16Z,19Z)/20:4(5Z,8Z,11Z,14Z)); TG(18:1(11Z)/22:6(4Z,7Z,10Z,13Z,16Z,19Z)/22:2(13Z,16Z)); TG(18:1(11Z)/22:6(4Z,7Z,10Z,13Z,16Z,19Z)/22:4(7Z,10Z,13Z,16Z)); TG(18:1(11Z)/22:6(4Z,7Z,10Z,13Z,16Z,19Z)/22:5(4Z,7Z,10Z,13Z,16Z)); TG(18:1(11Z)/22:6(4Z,7Z,10Z,13Z,16Z,19Z)/18:3(9Z,12Z,15Z)); TG(18:1(11Z)/22:6(4Z,7Z,10Z,13Z,16Z,19Z)/18:4(6Z,9Z,12Z,15Z)); TG(18:1(11Z)/22:6(4Z,7Z,10Z,13Z,16Z,19Z)/20:4(8Z,11Z,14Z,17Z)); TG(18:1(11Z)/22:6(4Z,7Z,10Z,13Z,16Z,19Z)/20:5(5Z,8Z,11Z,14Z,17Z)); TG(18:1(11Z)/22:6(4Z,7Z,10Z,13Z,16Z,19Z)/22:5(7Z,10Z,13Z,16Z,19Z)); TG(18:1(11Z)/22:6(4Z,7Z,10Z,13Z,16Z,19Z)/22:6(4Z,7Z,10Z,13Z,16Z,19Z)); TG(18:1(11Z)/22:6(4Z,7Z,10Z,13Z,16Z,19Z)/O-18:0); TG(18:1(11Z)/O-18:0/18:1(11Z)); TG(18:1(11Z)/O-18:0/18:1(9Z)); TG(18:1(11Z)/O-18:0/20:1(11Z)); TG(18:1(11Z)/O-18:0/20:3(5Z,8Z,11Z)); TG(18:1(11Z)/O-18:0/22:1(13Z)); TG(18:1(11Z)/O-18:0/24:1(15Z)); TG(18:1(11Z)/O-18:0/18:2(9Z,12Z)); TG(18:1(11Z)/O-18:0/18:3(6Z,9Z,12Z)); TG(18:1(11Z)/O-18:0/20:2n6); TG(18:1(11Z)/O-18:0/20:3n6); TG(18:1(11Z)/O-18:0/20:4(5Z,8Z,11Z,14Z)); TG(18:1(11Z)/O-18:0/22:2(13Z,16Z)); TG(18:1(11Z)/O-18:0/22:4(7Z,10Z,13Z,16Z)); TG(18:1(11Z)/O-18:0/22:5(4Z,7Z,10Z,13Z,16Z)); TG(18:1(11Z)/O-18:0/18:3(9Z,12Z,15Z)); TG(18:1(11Z)/O-18:0/18:4(6Z,9Z,12Z,15Z)); TG(18:1(11Z)/O-18:0/20:4(8Z,11Z,14Z,17Z)); TG(18:1(11Z)/O-18:0/20:5(5Z,8Z,11Z,14Z,17Z)); TG(18:1(11Z)/O-18:0/22:5(7Z,10Z,13Z,16Z,19Z)); TG(18:1(11Z)/O-18:0/22:6(4Z,7Z,10Z,13Z,16Z,19Z)); TG(18:1(9Z)/14:0/20:1(11Z)); TG(18:1(9Z)/14:0/20:3(5Z,8Z,11Z)); TG(18:1(9Z)/14:0/22:1(13Z)); TG(18:1(9Z)/14:0/24:1(15Z)); TG(18:1(9Z)/14:0/18:3(6Z,9Z,12Z)); TG(18:1(9Z)/14:0/20:2n6); TG(18:1(9Z)/14:0/20:3n6); TG(18:1(9Z)/14:0/22:2(13Z,16Z)); TG(18:1(9Z)/14:0/22:4(7Z,10Z,13Z,16Z)); TG(18:1(9Z)/14:0/22:5(4Z,7Z,10Z,13Z,16Z)); TG(18:1(9Z)/14:0/18:3(9Z,12Z,15Z)); TG(18:1(9Z)/14:0/18:4(6Z,9Z,12Z,15Z)); TG(18:1(9Z)/14:0/20:4(8Z,11Z,14Z,17Z)); TG(18:1(9Z)/14:0/20:5(5Z,8Z,11Z,14Z,17Z)); TG(18:1(9Z)/14:0/22:5(7Z,10Z,13Z,16Z,19Z)); TG(18:1(9Z)/14:0/22:6(4Z,7Z,10Z,13Z,16Z,19Z)); TG(18:1(9Z)/14:0/O-18:0); TG(18:1(9Z)/15:0/18:1(9Z)); TG(18:1(9Z)/15:0/20:1(11Z)); TG(18:1(9Z)/15:0/20:3(5Z,8Z,11Z)); TG(18:1(9Z)/15:0/22:1(13Z)); TG(18:1(9Z)/15:0/24:1(15Z)); TG(18:1(9Z)/15:0/18:2(9Z,12Z)); TG(18:1(9Z)/15:0/18:3(6Z,9Z,12Z)); TG(18:1(9Z)/15:0/20:2n6); TG(18:1(9Z)/15:0/20:3n6); TG(18:1(9Z)/15:0/20:4(5Z,8Z,11Z,14Z)); TG(18:1(9Z)/15:0/22:2(13Z,16Z)); TG(18:1(9Z)/15:0/22:4(7Z,10Z,13Z,16Z)); TG(18:1(9Z)/15:0/22:5(4Z,7Z,10Z,13Z,16Z)); TG(18:1(9Z)/15:0/18:3(9Z,12Z,15Z)); TG(18:1(9Z)/15:0/18:4(6Z,9Z,12Z,15Z)); TG(18:1(9Z)/15:0/20:4(8Z,11Z,14Z,17Z)); TG(18:1(9Z)/15:0/20:5(5Z,8Z,11Z,14Z,17Z)); TG(18:1(9Z)/15:0/22:5(7Z,10Z,13Z,16Z,19Z)); TG(18:1(9Z)/15:0/22:6(4Z,7Z,10Z,13Z,16Z,19Z)); TG(18:1(9Z)/15:0/O-18:0); TG(18:1(9Z)/16:0/18:1(9Z)); TG(18:1(9Z)/16:0/20:1(11Z)); TG(18:1(9Z)/16:0/20:3(5Z,8Z,11Z)); TG(18:1(9Z)/16:0/22:1(13Z)); TG(18:1(9Z)/16:0/24:1(15Z)); TG(18:1(9Z)/16:0/18:2(9Z,12Z)); TG(18:1(9Z)/16:0/18:3(6Z,9Z,12Z)); TG(18:1(9Z)/16:0/20:3n6); TG(18:1(9Z)/16:0/20:4(5Z,8Z,11Z,14Z)); TG(18:1(9Z)/16:0/22:2(13Z,16Z)); TG(18:1(9Z)/16:0/22:4(7Z,10Z,13Z,16Z)); TG(18:1(9Z)/16:0/22:5(4Z,7Z,10Z,13Z,16Z)); TG(18:1(9Z)/16:0/18:4(6Z,9Z,12Z,15Z)); TG(18:1(9Z)/16:0/20:4(8Z,11Z,14Z,17Z)); TG(18:1(9Z)/16:0/O-18:0); TG(18:1(9Z)/18:0/18:1(9Z)); TG(18:1(9Z)/18:0/20:1(11Z)); TG(18:1(9Z)/18:0/20:3(5Z,8Z,11Z)); TG(18:1(9Z)/18:0/22:1(13Z)); TG(18:1(9Z)/18:0/24:1(15Z)); TG(18:1(9Z)/18:0/18:2(9Z,12Z)); TG(18:1(9Z)/18:0/18:3(6Z,9Z,12Z)); TG(18:1(9Z)/18:0/20:2n6); TG(18:1(9Z)/18:0/20:3n6); TG(18:1(9Z)/18:0/20:4(5Z,8Z,11Z,14Z)); TG(18:1(9Z)/18:0/22:2(13Z,16Z)); TG(18:1(9Z)/18:0/22:4(7Z,10Z,13Z,16Z)); TG(18:1(9Z)/18:0/22:5(4Z,7Z,10Z,13Z,16Z)); TG(18:1(9Z)/18:0/18:4(6Z,9Z,12Z,15Z)); TG(18:1(9Z)/18:0/20:4(8Z,11Z,14Z,17Z)); TG(18:1(9Z)/18:0/20:5(5Z,8Z,11Z,14Z,17Z)); TG(18:1(9Z)/18:0/22:5(7Z,10Z,13Z,16Z,19Z)); TG(18:1(9Z)/18:0/22:6(4Z,7Z,10Z,13Z,16Z,19Z)); TG(18:1(9Z)/18:0/O-18:0); TG(18:1(9Z)/20:0/18:1(9Z)); TG(18:1(9Z)/20:0/20:3(5Z,8Z,11Z)); TG(18:1(9Z)/20:0/22:1(13Z)); TG(18:1(9Z)/20:0/24:1(15Z)); TG(18:1(9Z)/20:0/18:2(9Z,12Z)); TG(18:1(9Z)/20:0/18:3(6Z,9Z,12Z)); TG(18:1(9Z)/20:0/20:2n6); TG(18:1(9Z)/20:0/20:3n6); TG(18:1(9Z)/20:0/22:2(13Z,16Z)); TG(18:1(9Z)/20:0/22:4(7Z,10Z,13Z,16Z)); TG(18:1(9Z)/20:0/22:5(4Z,7Z,10Z,13Z,16Z)); TG(18:1(9Z)/20:0/18:3(9Z,12Z,15Z)); TG(18:1(9Z)/20:0/18:4(6Z,9Z,12Z,15Z)); TG(18:1(9Z)/20:0/20:4(8Z,11Z,14Z,17Z)); TG(18:1(9Z)/20:0/20:5(5Z,8Z,11Z,14Z,17Z)); TG(18:1(9Z)/20:0/22:5(7Z,10Z,13Z,16Z,19Z)); TG(18:1(9Z)/20:0/22:6(4Z,7Z,10Z,13Z,16Z,19Z)); TG(18:1(9Z)/20:0/O-18:0); TG(18:1(9Z)/22:0/18:1(9Z)); TG(18:1(9Z)/22:0/20:1(11Z)); TG(18:1(9Z)/22:0/20:3(5Z,8Z,11Z)); TG(18:1(9Z)/22:0/22:1(13Z)); TG(18:1(9Z)/22:0/24:1(15Z)); TG(18:1(9Z)/22:0/18:2(9Z,12Z)); TG(18:1(9Z)/22:0/18:3(6Z,9Z,12Z)); TG(18:1(9Z)/22:0/20:2n6); TG(18:1(9Z)/22:0/20:3n6); TG(18:1(9Z)/22:0/20:4(5Z,8Z,11Z,14Z)); TG(18:1(9Z)/22:0/22:2(13Z,16Z)); TG(18:1(9Z)/22:0/22:4(7Z,10Z,13Z,16Z)); TG(18:1(9Z)/22:0/22:5(4Z,7Z,10Z,13Z,16Z)); TG(18:1(9Z)/22:0/18:3(9Z,12Z,15Z)); TG(18:1(9Z)/22:0/18:4(6Z,9Z,12Z,15Z)); TG(18:1(9Z)/22:0/20:4(8Z,11Z,14Z,17Z)); TG(18:1(9Z)/22:0/20:5(5Z,8Z,11Z,14Z,17Z)); TG(18:1(9Z)/22:0/22:5(7Z,10Z,13Z,16Z,19Z)); TG(18:1(9Z)/22:0/22:6(4Z,7Z,10Z,13Z,16Z,19Z)); TG(18:1(9Z)/22:0/O-18:0); TG(18:1(9Z)/24:0/18:1(9Z)); TG(18:1(9Z)/24:0/20:1(11Z)); TG(18:1(9Z)/24:0/20:3(5Z,8Z,11Z)); TG(18:1(9Z)/24:0/22:1(13Z)); TG(18:1(9Z)/24:0/24:1(15Z)); TG(18:1(9Z)/24:0/18:2(9Z,12Z)); TG(18:1(9Z)/24:0/18:3(6Z,9Z,12Z)); TG(18:1(9Z)/24:0/20:2n6); TG(18:1(9Z)/24:0/20:3n6); TG(18:1(9Z)/24:0/20:4(5Z,8Z,11Z,14Z)); TG(18:1(9Z)/24:0/22:2(13Z,16Z)); TG(18:1(9Z)/24:0/22:4(7Z,10Z,13Z,16Z)); TG(18:1(9Z)/24:0/22:5(4Z,7Z,10Z,13Z,16Z)); TG(18:1(9Z)/24:0/18:3(9Z,12Z,15Z)); TG(18:1(9Z)/24:0/18:4(6Z,9Z,12Z,15Z)); TG(18:1(9Z)/24:0/20:4(8Z,11Z,14Z,17Z)); TG(18:1(9Z)/24:0/20:5(5Z,8Z,11Z,14Z,17Z)); TG(18:1(9Z)/24:0/22:5(7Z,10Z,13Z,16Z,19Z)); TG(18:1(9Z)/24:0/22:6(4Z,7Z,10Z,13Z,16Z,19Z)); TG(18:1(9Z)/24:0/O-18:0); TG(18:1(9Z)/14:1(9Z)/18:1(9Z)); TG(18:1(9Z)/14:1(9Z)/20:1(11Z)); TG(18:1(9Z)/14:1(9Z)/20:3(5Z,8Z,11Z)); TG(18:1(9Z)/14:1(9Z)/22:1(13Z)); TG(18:1(9Z)/14:1(9Z)/24:1(15Z)); TG(18:1(9Z)/14:1(9Z)/18:2(9Z,12Z)); TG(18:1(9Z)/14:1(9Z)/18:3(6Z,9Z,12Z)); TG(18:1(9Z)/14:1(9Z)/20:2n6); TG(18:1(9Z)/14:1(9Z)/20:3n6); TG(18:1(9Z)/14:1(9Z)/20:4(5Z,8Z,11Z,14Z)); TG(18:1(9Z)/14:1(9Z)/22:2(13Z,16Z)); TG(18:1(9Z)/14:1(9Z)/22:4(7Z,10Z,13Z,16Z)); TG(18:1(9Z)/14:1(9Z)/22:5(4Z,7Z,10Z,13Z,16Z)); TG(18:1(9Z)/14:1(9Z)/18:3(9Z,12Z,15Z)); TG(18:1(9Z)/14:1(9Z)/18:4(6Z,9Z,12Z,15Z)); TG(18:1(9Z)/14:1(9Z)/20:4(8Z,11Z,14Z,17Z)); TG(18:1(9Z)/14:1(9Z)/20:5(5Z,8Z,11Z,14Z,17Z)); TG(18:1(9Z)/14:1(9Z)/22:5(7Z,10Z,13Z,16Z,19Z)); TG(18:1(9Z)/14:1(9Z)/22:6(4Z,7Z,10Z,13Z,16Z,19Z)); TG(18:1(9Z)/14:1(9Z)/O-18:0); TG(18:1(9Z)/16:1(9Z)/18:1(9Z)); TG(18:1(9Z)/16:1(9Z)/20:1(11Z)); TG(18:1(9Z)/16:1(9Z)/20:3(5Z,8Z,11Z)); TG(18:1(9Z)/16:1(9Z)/22:1(13Z)); TG(18:1(9Z)/16:1(9Z)/24:1(15Z)); TG(18:1(9Z)/16:1(9Z)/18:2(9Z,12Z)); TG(18:1(9Z)/16:1(9Z)/18:3(6Z,9Z,12Z)); TG(18:1(9Z)/16:1(9Z)/20:2n6); TG(18:1(9Z)/16:1(9Z)/20:3n6); TG(18:1(9Z)/16:1(9Z)/20:4(5Z,8Z,11Z,14Z)); TG(18:1(9Z)/16:1(9Z)/22:2(13Z,16Z)); TG(18:1(9Z)/16:1(9Z)/22:4(7Z,10Z,13Z,16Z)); TG(18:1(9Z)/16:1(9Z)/22:5(4Z,7Z,10Z,13Z,16Z)); TG(18:1(9Z)/16:1(9Z)/18:3(9Z,12Z,15Z)); TG(18:1(9Z)/16:1(9Z)/18:4(6Z,9Z,12Z,15Z)); TG(18:1(9Z)/16:1(9Z)/20:4(8Z,11Z,14Z,17Z)); TG(18:1(9Z)/16:1(9Z)/20:5(5Z,8Z,11Z,14Z,17Z)); TG(18:1(9Z)/16:1(9Z)/22:5(7Z,10Z,13Z,16Z,19Z)); TG(18:1(9Z)/16:1(9Z)/22:6(4Z,7Z,10Z,13Z,16Z,19Z)); TG(18:1(9Z)/16:1(9Z)/O-18:0); TG(18:1(9Z)/18:1(11Z)/20:1(11Z)); TG(18:1(9Z)/18:1(11Z)/20:3(5Z,8Z,11Z)); TG(18:1(9Z)/18:1(11Z)/22:1(13Z)); TG(18:1(9Z)/18:1(11Z)/24:1(15Z)); TG(18:1(9Z)/18:1(11Z)/18:3(6Z,9Z,12Z)); TG(18:1(9Z)/18:1(11Z)/20:2n6); TG(18:1(9Z)/18:1(11Z)/20:3n6); TG(18:1(9Z)/18:1(11Z)/20:4(5Z,8Z,11Z,14Z)); TG(18:1(9Z)/18:1(11Z)/22:2(13Z,16Z)); TG(18:1(9Z)/18:1(11Z)/22:4(7Z,10Z,13Z,16Z)); TG(18:1(9Z)/18:1(11Z)/22:5(4Z,7Z,10Z,13Z,16Z)); TG(18:1(9Z)/18:1(11Z)/18:3(9Z,12Z,15Z)); TG(18:1(9Z)/18:1(11Z)/18:4(6Z,9Z,12Z,15Z)); TG(18:1(9Z)/18:1(11Z)/20:4(8Z,11Z,14Z,17Z)); TG(18:1(9Z)/18:1(11Z)/20:5(5Z,8Z,11Z,14Z,17Z)); TG(18:1(9Z)/18:1(11Z)/22:5(7Z,10Z,13Z,16Z,19Z)); TG(18:1(9Z)/18:1(11Z)/22:6(4Z,7Z,10Z,13Z,16Z,19Z)); TG(18:1(9Z)/18:1(11Z)/O-18:0); TG(18:1(9Z)/18:1(9Z)/24:1(15Z)); TG(18:1(9Z)/18:1(9Z)/22:2(13Z,16Z)); TG(18:1(9Z)/18:1(9Z)/22:5(4Z,7Z,10Z,13Z,16Z)); TG(18:1(9Z)/18:1(9Z)/18:4(6Z,9Z,12Z,15Z)); TG(18:1(9Z)/18:1(9Z)/20:4(8Z,11Z,14Z,17Z)); TG(18:1(9Z)/18:1(9Z)/O-18:0); TG(18:1(9Z)/20:1(11Z)/18:1(9Z)); TG(18:1(9Z)/20:1(11Z)/20:3(5Z,8Z,11Z)); TG(18:1(9Z)/20:1(11Z)/22:1(13Z)); TG(18:1(9Z)/20:1(11Z)/24:1(15Z)); TG(18:1(9Z)/20:1(11Z)/18:2(9Z,12Z)); TG(18:1(9Z)/20:1(11Z)/18:3(6Z,9Z,12Z)); TG(18:1(9Z)/20:1(11Z)/20:2n6); TG(18:1(9Z)/20:1(11Z)/20:3n6); TG(18:1(9Z)/20:1(11Z)/22:2(13Z,16Z)); TG(18:1(9Z)/20:1(11Z)/22:4(7Z,10Z,13Z,16Z)); TG(18:1(9Z)/20:1(11Z)/22:5(4Z,7Z,10Z,13Z,16Z)); TG(18:1(9Z)/20:1(11Z)/18:3(9Z,12Z,15Z)); TG(18:1(9Z)/20:1(11Z)/18:4(6Z,9Z,12Z,15Z)); TG(18:1(9Z)/20:1(11Z)/20:4(8Z,11Z,14Z,17Z)); TG(18:1(9Z)/20:1(11Z)/20:5(5Z,8Z,11Z,14Z,17Z)); TG(18:1(9Z)/20:1(11Z)/22:5(7Z,10Z,13Z,16Z,19Z)); TG(18:1(9Z)/20:1(11Z)/22:6(4Z,7Z,10Z,13Z,16Z,19Z)); TG(18:1(9Z)/20:1(11Z)/O-18:0); TG(18:1(9Z)/20:3(5Z,8Z,11Z)/18:1(9Z)); TG(18:1(9Z)/20:3(5Z,8Z,11Z)/20:1(11Z)); TG(18:1(9Z)/20:3(5Z,8Z,11Z)/20:3(5Z,8Z,11Z)); TG(18:1(9Z)/20:3(5Z,8Z,11Z)/22:1(13Z)); TG(18:1(9Z)/20:3(5Z,8Z,11Z)/24:1(15Z)); TG(18:1(9Z)/20:3(5Z,8Z,11Z)/18:2(9Z,12Z)); TG(18:1(9Z)/20:3(5Z,8Z,11Z)/18:3(6Z,9Z,12Z)); TG(18:1(9Z)/20:3(5Z,8Z,11Z)/20:2n6); TG(18:1(9Z)/20:3(5Z,8Z,11Z)/20:3n6); TG(18:1(9Z)/20:3(5Z,8Z,11Z)/20:4(5Z,8Z,11Z,14Z)); TG(18:1(9Z)/20:3(5Z,8Z,11Z)/22:2(13Z,16Z)); TG(18:1(9Z)/20:3(5Z,8Z,11Z)/22:4(7Z,10Z,13Z,16Z)); TG(18:1(9Z)/20:3(5Z,8Z,11Z)/22:5(4Z,7Z,10Z,13Z,16Z)); TG(18:1(9Z)/20:3(5Z,8Z,11Z)/18:3(9Z,12Z,15Z)); TG(18:1(9Z)/20:3(5Z,8Z,11Z)/18:4(6Z,9Z,12Z,15Z)); TG(18:1(9Z)/20:3(5Z,8Z,11Z)/20:4(8Z,11Z,14Z,17Z)); TG(18:1(9Z)/20:3(5Z,8Z,11Z)/20:5(5Z,8Z,11Z,14Z,17Z)); TG(18:1(9Z)/20:3(5Z,8Z,11Z)/22:5(7Z,10Z,13Z,16Z,19Z)); TG(18:1(9Z)/20:3(5Z,8Z,11Z)/22:6(4Z,7Z,10Z,13Z,16Z,19Z)); TG(18:1(9Z)/20:3(5Z,8Z,11Z)/O-18:0); TG(18:1(9Z)/22:1(13Z)/18:1(9Z)); TG(18:1(9Z)/22:1(13Z)/20:1(11Z)); TG(18:1(9Z)/22:1(13Z)/20:3(5Z,8Z,11Z)); TG(18:1(9Z)/22:1(13Z)/22:1(13Z)); TG(18:1(9Z)/22:1(13Z)/24:1(15Z)); TG(18:1(9Z)/22:1(13Z)/18:2(9Z,12Z)); TG(18:1(9Z)/22:1(13Z)/18:3(6Z,9Z,12Z)); TG(18:1(9Z)/22:1(13Z)/20:2n6); TG(18:1(9Z)/22:1(13Z)/20:3n6); TG(18:1(9Z)/22:1(13Z)/20:4(5Z,8Z,11Z,14Z)); TG(18:1(9Z)/22:1(13Z)/22:2(13Z,16Z)); TG(18:1(9Z)/22:1(13Z)/22:4(7Z,10Z,13Z,16Z)); TG(18:1(9Z)/22:1(13Z)/22:5(4Z,7Z,10Z,13Z,16Z)); TG(18:1(9Z)/22:1(13Z)/18:3(9Z,12Z,15Z)); TG(18:1(9Z)/22:1(13Z)/18:4(6Z,9Z,12Z,15Z)); TG(18:1(9Z)/22:1(13Z)/20:4(8Z,11Z,14Z,17Z)); TG(18:1(9Z)/22:1(13Z)/20:5(5Z,8Z,11Z,14Z,17Z)); TG(18:1(9Z)/22:1(13Z)/22:5(7Z,10Z,13Z,16Z,19Z)); TG(18:1(9Z)/22:1(13Z)/22:6(4Z,7Z,10Z,13Z,16Z,19Z)); TG(18:1(9Z)/22:1(13Z)/O-18:0); TG(18:1(9Z)/24:1(15Z)/18:1(9Z)); TG(18:1(9Z)/24:1(15Z)/20:1(11Z)); TG(18:1(9Z)/24:1(15Z)/20:3(5Z,8Z,11Z)); TG(18:1(9Z)/24:1(15Z)/22:1(13Z)); TG(18:1(9Z)/24:1(15Z)/24:1(15Z)); TG(18:1(9Z)/24:1(15Z)/18:2(9Z,12Z)); TG(18:1(9Z)/24:1(15Z)/18:3(6Z,9Z,12Z)); TG(18:1(9Z)/24:1(15Z)/20:2n6); TG(18:1(9Z)/24:1(15Z)/20:3n6); TG(18:1(9Z)/24:1(15Z)/20:4(5Z,8Z,11Z,14Z)); TG(18:1(9Z)/24:1(15Z)/22:2(13Z,16Z)); TG(18:1(9Z)/24:1(15Z)/22:4(7Z,10Z,13Z,16Z)); TG(18:1(9Z)/24:1(15Z)/22:5(4Z,7Z,10Z,13Z,16Z)); TG(18:1(9Z)/24:1(15Z)/18:3(9Z,12Z,15Z)); TG(18:1(9Z)/24:1(15Z)/18:4(6Z,9Z,12Z,15Z)); TG(18:1(9Z)/24:1(15Z)/20:4(8Z,11Z,14Z,17Z)); TG(18:1(9Z)/24:1(15Z)/20:5(5Z,8Z,11Z,14Z,17Z)); TG(18:1(9Z)/24:1(15Z)/22:5(7Z,10Z,13Z,16Z,19Z)); TG(18:1(9Z)/24:1(15Z)/22:6(4Z,7Z,10Z,13Z,16Z,19Z)); TG(18:1(9Z)/24:1(15Z)/O-18:0); TG(18:1(9Z)/18:2(9Z,12Z)/18:1(9Z)); TG(18:1(9Z)/18:2(9Z,12Z)/20:3(5Z,8Z,11Z)); TG(18:1(9Z)/18:2(9Z,12Z)/22:1(13Z)); TG(18:1(9Z)/18:2(9Z,12Z)/24:1(15Z)); TG(18:1(9Z)/18:2(9Z,12Z)/18:3(6Z,9Z,12Z)); TG(18:1(9Z)/18:2(9Z,12Z)/20:2n6); TG(18:1(9Z)/18:2(9Z,12Z)/20:3n6); TG(18:1(9Z)/18:2(9Z,12Z)/22:2(13Z,16Z)); TG(18:1(9Z)/18:2(9Z,12Z)/22:4(7Z,10Z,13Z,16Z)); TG(18:1(9Z)/18:2(9Z,12Z)/22:5(4Z,7Z,10Z,13Z,16Z)); TG(18:1(9Z)/18:2(9Z,12Z)/18:3(9Z,12Z,15Z)); TG(18:1(9Z)/18:2(9Z,12Z)/18:4(6Z,9Z,12Z,15Z)); TG(18:1(9Z)/18:2(9Z,12Z)/20:4(8Z,11Z,14Z,17Z)); TG(18:1(9Z)/18:2(9Z,12Z)/20:5(5Z,8Z,11Z,14Z,17Z)); TG(18:1(9Z)/18:2(9Z,12Z)/22:5(7Z,10Z,13Z,16Z,19Z)); TG(18:1(9Z)/18:2(9Z,12Z)/22:6(4Z,7Z,10Z,13Z,16Z,19Z)); TG(18:1(9Z)/18:2(9Z,12Z)/O-18:0); TG(18:1(9Z)/18:3(6Z,9Z,12Z)/18:1(9Z)); TG(18:1(9Z)/18:3(6Z,9Z,12Z)/20:1(11Z)); TG(18:1(9Z)/18:3(6Z,9Z,12Z)/20:3(5Z,8Z,11Z)); TG(18:1(9Z)/18:3(6Z,9Z,12Z)/22:1(13Z)); TG(18:1(9Z)/18:3(6Z,9Z,12Z)/24:1(15Z)); TG(18:1(9Z)/18:3(6Z,9Z,12Z)/18:2(9Z,12Z)); TG(18:1(9Z)/18:3(6Z,9Z,12Z)/18:3(6Z,9Z,12Z)); TG(18:1(9Z)/18:3(6Z,9Z,12Z)/20:2n6); TG(18:1(9Z)/18:3(6Z,9Z,12Z)/20:3n6); TG(18:1(9Z)/18:3(6Z,9Z,12Z)/20:4(5Z,8Z,11Z,14Z)); TG(18:1(9Z)/18:3(6Z,9Z,12Z)/22:2(13Z,16Z)); TG(18:1(9Z)/18:3(6Z,9Z,12Z)/22:4(7Z,10Z,13Z,16Z)); TG(18:1(9Z)/18:3(6Z,9Z,12Z)/22:5(4Z,7Z,10Z,13Z,16Z)); TG(18:1(9Z)/18:3(6Z,9Z,12Z)/18:3(9Z,12Z,15Z)); TG(18:1(9Z)/18:3(6Z,9Z,12Z)/18:4(6Z,9Z,12Z,15Z)); TG(18:1(9Z)/18:3(6Z,9Z,12Z)/20:4(8Z,11Z,14Z,17Z)); TG(18:1(9Z)/18:3(6Z,9Z,12Z)/20:5(5Z,8Z,11Z,14Z,17Z)); TG(18:1(9Z)/18:3(6Z,9Z,12Z)/22:5(7Z,10Z,13Z,16Z,19Z)); TG(18:1(9Z)/18:3(6Z,9Z,12Z)/22:6(4Z,7Z,10Z,13Z,16Z,19Z)); TG(18:1(9Z)/18:3(6Z,9Z,12Z)/O-18:0); TG(18:1(9Z)/20:2n6/18:1(9Z)); TG(18:1(9Z)/20:2n6/20:1(11Z)); TG(18:1(9Z)/20:2n6/20:3(5Z,8Z,11Z)); TG(18:1(9Z)/20:2n6/22:1(13Z)); TG(18:1(9Z)/20:2n6/24:1(15Z)); TG(18:1(9Z)/20:2n6/18:2(9Z,12Z)); TG(18:1(9Z)/20:2n6/18:3(6Z,9Z,12Z)); TG(18:1(9Z)/20:2n6/20:2n6); TG(18:1(9Z)/20:2n6/20:3n6); TG(18:1(9Z)/20:2n6/20:4(5Z,8Z,11Z,14Z)); TG(18:1(9Z)/20:2n6/22:2(13Z,16Z)); TG(18:1(9Z)/20:2n6/22:4(7Z,10Z,13Z,16Z)); TG(18:1(9Z)/20:2n6/22:5(4Z,7Z,10Z,13Z,16Z)); TG(18:1(9Z)/20:2n6/18:3(9Z,12Z,15Z)); TG(18:1(9Z)/20:2n6/18:4(6Z,9Z,12Z,15Z)); TG(18:1(9Z)/20:2n6/20:4(8Z,11Z,14Z,17Z)); TG(18:1(9Z)/20:2n6/20:5(5Z,8Z,11Z,14Z,17Z)); TG(18:1(9Z)/20:2n6/22:5(7Z,10Z,13Z,16Z,19Z)); TG(18:1(9Z)/20:2n6/22:6(4Z,7Z,10Z,13Z,16Z,19Z)); TG(18:1(9Z)/20:2n6/O-18:0); TG(18:1(9Z)/20:3n6/18:1(9Z)); TG(18:1(9Z)/20:3n6/20:1(11Z)); TG(18:1(9Z)/20:3n6/20:3(5Z,8Z,11Z)); TG(18:1(9Z)/20:3n6/22:1(13Z)); TG(18:1(9Z)/20:3n6/24:1(15Z)); TG(18:1(9Z)/20:3n6/18:2(9Z,12Z)); TG(18:1(9Z)/20:3n6/18:3(6Z,9Z,12Z)); TG(18:1(9Z)/20:3n6/20:2n6); TG(18:1(9Z)/20:3n6/20:3n6); TG(18:1(9Z)/20:3n6/20:4(5Z,8Z,11Z,14Z)); TG(18:1(9Z)/20:3n6/22:2(13Z,16Z)); TG(18:1(9Z)/20:3n6/22:4(7Z,10Z,13Z,16Z)); TG(18:1(9Z)/20:3n6/22:5(4Z,7Z,10Z,13Z,16Z)); TG(18:1(9Z)/20:3n6/18:3(9Z,12Z,15Z)); TG(18:1(9Z)/20:3n6/18:4(6Z,9Z,12Z,15Z)); TG(18:1(9Z)/20:3n6/20:4(8Z,11Z,14Z,17Z)); TG(18:1(9Z)/20:3n6/20:5(5Z,8Z,11Z,14Z,17Z)); TG(18:1(9Z)/20:3n6/22:5(7Z,10Z,13Z,16Z,19Z)); TG(18:1(9Z)/20:3n6/22:6(4Z,7Z,10Z,13Z,16Z,19Z)); TG(18:1(9Z)/20:3n6/O-18:0); TG(18:1(9Z)/20:4(5Z,8Z,11Z,14Z)/18:1(9Z)); TG(18:1(9Z)/20:4(5Z,8Z,11Z,14Z)/20:1(11Z)); TG(18:1(9Z)/20:4(5Z,8Z,11Z,14Z)/20:3(5Z,8Z,11Z))